One subsystem of B_longum_NCC2705 (cumbof/muODE), a genome-scale metabolic model of an organism or community that the file does not name: 15 reactions and 5 genes.

- H2O + Adenosine → Adenine + D-Ribose in the cytosol. Adenosine ribohydrolase (EC 3.2.2.1), encoded by NC_004307_2_102 or NC_004307_2_1032 or NC_004307_2_1788.
- H2O + Xanthosine ⇌ D-Ribose + XAN in the cytosol. Xanthosine ribohydrolase (EC 3.2.2.1), encoded by NC_004307_2_102 or NC_004307_2_1032 or NC_004307_2_1788.
- H2O + Nebularine ⇌ D-Ribose + Purine in the cytosol. N-D-ribosylpurine ribohydrolase (EC 3.2.2.1), encoded by NC_004307_2_102 or NC_004307_2_1032 or NC_004307_2_1788.
- H2O + Nebularine ⇌ Purine + beta-D-Ribofuranose in the cytosol. N-D-ribosylpurine ribohydrolase (EC 3.2.2.1), encoded by NC_004307_2_102 or NC_004307_2_1032 or NC_004307_2_1788.
- H2O + Adenosine ⇌ Adenine + beta-D-Ribofuranose in the cytosol. Adenosine ribohydrolase (EC 3.2.2.1), encoded by NC_004307_2_102 or NC_004307_2_1032 or NC_004307_2_1788.
- PRPP + Adenine → H+ + AMP + PPi in the cytosol. AMP:diphosphate phospho-D-ribosyltransferase (EC 2.4.2.7), encoded by NC_004307_2_416.
- H2O + Guanosine ⇌ Guanine + beta-D-Ribofuranose in the cytosol. Guanosine ribohydrolase (EC 3.2.2.1), encoded by NC_004307_2_102 or NC_004307_2_1032 or NC_004307_2_1788.
- PRPP + Guanine → H+ + PPi + GMP in the cytosol. GMP:diphosphate 5-phospho-alpha-D-ribosyltransferase (EC 2.4.2.22), encoded by NC_004307_2_416.
- H2O + Inosine ⇌ HYXN + beta-D-Ribofuranose in the cytosol. Inosine ribohydrolase (EC 3.2.2.1), encoded by NC_004307_2_102 or NC_004307_2_1032 or NC_004307_2_1788.
- H2O + Xanthosine ⇌ XAN + beta-D-Ribofuranose in the cytosol. Xanthosine ribohydrolase (EC 3.2.2.1), encoded by NC_004307_2_102 or NC_004307_2_1032 or NC_004307_2_1788.
- PRPP + XAN → H+ + PPi + XMP in the cytosol. XMP:pyrophosphate phosphoribosyltransferase (EC 2.4.2.22), encoded by NC_004307_2_579.
- H2O + N-Ribosylnicotinamide → H+ + D-Ribose + Nicotinamide in the cytosol. N-Ribosylnicotinamide ribohydrolase (EC 3.2.2.1), encoded by NC_004307_2_102 or NC_004307_2_1032 or NC_004307_2_1788.
- H2O + Guanosine → D-Ribose + Guanine in the cytosol. Guanosine ribohydrolase (EC 3.2.2.1), encoded by NC_004307_2_102 or NC_004307_2_1032 or NC_004307_2_1788.
- H2O + Inosine → D-Ribose + HYXN in the cytosol. Inosine ribohydrolase (EC 3.2.2.1), encoded by NC_004307_2_102 or NC_004307_2_1032 or NC_004307_2_1788.
- H2O + N-Ribosylnicotinamide → H+ + Nicotinamide + beta-D-Ribofuranose in the cytosol. N-ribosylnicotinamide ribohydrolase (EC 3.2.2.1), encoded by NC_004307_2_102 or NC_004307_2_1032 or NC_004307_2_1788.

Subsystem: guanine and guanosine salvage II